One subsystem of 700097 (SBRG/Pseudomonas_putida_GEMs), a genome-scale metabolic model of an organism or community that the file does not name: 4 reactions and 6 genes.
The model file names no subsystems; reactions are grouped by the subsystem or pathway that their identifiers have in BiGG, VMH, KEGG or MetaCyc, so a group may be only a fragment of its pathway.

1. Valine dehydrogenase, EC 1.4.1.9
   H2O + L-Isoleucine + NAD+ <-> (S)-3-Methyl-2-oxopentanoate + H+ + NADH + Ammonium  (cytosol)
   Genes: PP_4617

2. Histidinol phosphate transaminase, EC 2.6.1.9
   L-Glutamate + 3-(Imidazol-4-yl)-2-oxopropyl phosphate -> 2-Oxoglutarate + L-Histidinol phosphate  (cytosol)
   Genes: 31800_01756 or 12633_00997

3. Tetrahydrodipicolinate acetyltransferase, EC 2.3.1.-, 2.3.1.89
   Acetyl-CoA + H2O + 2,3,4,5-Tetrahydrodipicolinate -> N Acetyl L 2 amino 6 oxopimelate + CoA  (cytosol)
   Genes: 12633_01081 or 12633_02744

4. 3 hydroxyisobutyrate dehydrogenase
   3-Hydroxy-2-methylpropanoate + NAD+ -> 2-Methyl-3-oxopropanoate + H+ + NADH  (cytosol)
   Genes: 12633_04695

Genes: PP_4617, 31800_01756, 12633_00997, 12633_01081, 12633_02744, 12633_04695

Subsystem: Amino acids and related molecules